Pathway: Microbial metabolism in diverse environments - Equus caballus (horse)
KEGG pathway ecb01120
Organism: Equus caballus (horse) (Eukaryotes > Animals > Mammals > Perissodactyla)
Projected from a reference pathway through KEGG orthologs, so not all of it need apply to this organism.
Class: Pathway map

## Pentose phosphate pathway (Pentose phosphate cycle) (module M00004, complete in this genome)
(1) beta-D-Glucose 6-phosphate <=> D-Glucono-1,5-lactone 6-phosphate. beta-D-Glucose 6-phosphate + NADP+ <=> D-Glucono-1,5-lactone 6-phosphate + NADPH + H+ (R02736, EC 1.1.1.363, 1.1.1.49). Catalysed by glucose-6-phosphate 1-dehydrogenase: G6PD (100059734). Alternatively: beta-D-Glucose 6-phosphate + NAD+ <=> D-Glucono-1,5-lactone 6-phosphate + NADH + H+ (R10907, EC 1.1.1.363). Catalysed by glucose-6-phosphate 1-dehydrogenase: G6PD.
(2) D-Glucono-1,5-lactone 6-phosphate <=> 6-Phospho-D-gluconate. D-Glucono-1,5-lactone 6-phosphate + H2O <=> 6-Phospho-D-gluconate (R02035, EC 3.1.1.31). Catalysed by 6-phosphogluconolactonase: PGLS (100070210).
(3) 6-Phospho-D-gluconate <=> D-Ribulose 5-phosphate. 6-Phospho-D-gluconate + NADP+ <=> D-Ribulose 5-phosphate + CO2 + NADPH + H+ (R01528, EC 1.1.1.44). Catalysed by 6-phosphogluconate dehydrogenase: PGD (100146298). Alternatively: 6-Phospho-D-gluconate + NAD+ <=> D-Ribulose 5-phosphate + CO2 + NADH + H+ (R10221, EC 1.1.1.343). Catalysed by 6-phosphogluconate dehydrogenase: PGD.
(4) D-Ribulose 5-phosphate <=> D-Xylulose 5-phosphate (R01529, EC 5.1.3.1). Catalysed by ribulose-phosphate 3-epimerase: RPE (100051899).
(5) From the product of step 3: D-Ribulose 5-phosphate <=> D-Ribose 5-phosphate. D-Ribose 5-phosphate <=> D-Ribulose 5-phosphate (R01056, EC 5.3.1.6). Catalysed by ribose 5-phosphate isomerase A: RPIA (100052643).
(6) D-Ribose 5-phosphate + D-Xylulose 5-phosphate <=> Sedoheptulose 7-phosphate + D-Glyceraldehyde 3-phosphate. Sedoheptulose 7-phosphate + D-Glyceraldehyde 3-phosphate <=> D-Ribose 5-phosphate + D-Xylulose 5-phosphate (R01641, EC 2.2.1.1). Catalysed by transketolase: TKT (100034031), TKTL1 (100059329), TKTL2 (100068531).
(7) Sedoheptulose 7-phosphate + D-Glyceraldehyde 3-phosphate <=> D-Erythrose 4-phosphate + D-Fructose 6-phosphate (R08575, EC 2.2.1.2). Catalysed by transaldolase: TALDO1 (100055991).
(8) D-Erythrose 4-phosphate + D-Xylulose 5-phosphate <=> D-Fructose 6-phosphate + D-Glyceraldehyde 3-phosphate. D-Fructose 6-phosphate + D-Glyceraldehyde 3-phosphate <=> D-Erythrose 4-phosphate + D-Xylulose 5-phosphate (R01067, EC 2.2.1.1). Catalysed by transketolase: TKT, TKTL1, TKTL2.
(9) D-Fructose 6-phosphate <=> alpha-D-Glucose 6-phosphate. alpha-D-Glucose 6-phosphate <=> D-Fructose 6-phosphate (R13199, EC 5.3.1.9). Catalysed by glucose-6-phosphate isomerase: GPI (100057160).
(10) alpha-D-Glucose 6-phosphate <=> beta-D-Glucose 6-phosphate (R02739, EC 5.3.1.9). Catalysed by glucose-6-phosphate isomerase: GPI.

## Reductive pentose phosphate cycle (Calvin cycle) (module M00165, partly present)
(1) CO2 + D-Ribulose 1,5-bisphosphate <=> 3-Phospho-D-glycerate. Reaction R00024. No gene is listed for this step.
(2) 3-Phospho-D-glycerate <=> 3-Phospho-D-glyceroyl phosphate. ATP + 3-Phospho-D-glycerate <=> ADP + 3-Phospho-D-glyceroyl phosphate (R01512, EC 2.7.2.3). Catalysed by phosphoglycerate kinase: PGK2 (100036552), PGK1 (100072656).
(3) 3-Phospho-D-glyceroyl phosphate <=> D-Glyceraldehyde 3-phosphate. D-Glyceraldehyde 3-phosphate + Orthophosphate + NAD+ <=> 3-Phospho-D-glyceroyl phosphate + NADH + H+ (R01061, EC 1.2.1.12). Catalysed by glyceraldehyde 3-phosphate dehydrogenase (phosphorylating): GAPDH (100033897).
(4) D-Glyceraldehyde 3-phosphate <=> Glycerone phosphate (R01015, EC 5.3.1.1). Catalysed by triosephosphate isomerase (TIM): TPI1 (100052671).
(5) D-Glyceraldehyde 3-phosphate + Glycerone phosphate <=> D-Fructose 1,6-bisphosphate. D-Fructose 1,6-bisphosphate <=> Glycerone phosphate + D-Glyceraldehyde 3-phosphate (R01068, EC 4.1.2.13). Catalysed by fructose-bisphosphate aldolase, class I: ALDOB (100054480), ALDOC (100059231), ALDOA (100066121).
(6) D-Fructose 1,6-bisphosphate <=> D-Fructose 6-phosphate. D-Fructose 1,6-bisphosphate + H2O <=> D-Fructose 6-phosphate + Orthophosphate (R00762, EC 3.1.3.11). Catalysed by fructose-1,6-bisphosphatase I: FBP2 (100061491), FBP1 (100063910).
(7) D-Fructose 6-phosphate + D-Glyceraldehyde 3-phosphate <=> D-Erythrose 4-phosphate + D-Xylulose 5-phosphate. Reaction R01067 (TKT, TKTL1, TKTL2), as in step 8 of module M00004.
(8) D-Erythrose 4-phosphate + Glycerone phosphate <=> Sedoheptulose 1,7-bisphosphate. Sedoheptulose 1,7-bisphosphate <=> Glycerone phosphate + D-Erythrose 4-phosphate (R01829, EC 4.1.2.13). Catalysed by fructose-bisphosphate aldolase, class I: ALDOB, ALDOC, ALDOA.
(9) From the product of step 7: D-Erythrose 4-phosphate + D-Fructose 6-phosphate <=> Sedoheptulose 7-phosphate + D-Glyceraldehyde 3-phosphate. Reaction R08575 (TALDO1), as in step 7 of module M00004.
(10) From the product of step 8: Sedoheptulose 1,7-bisphosphate <=> Sedoheptulose 7-phosphate. Reaction R01845. No gene is listed for this step.
(11) Sedoheptulose 7-phosphate + D-Glyceraldehyde 3-phosphate <=> D-Ribose 5-phosphate + D-Xylulose 5-phosphate. Reaction R01641 (TKT, TKTL1, TKTL2), as in step 6 of module M00004.
(12) D-Ribose 5-phosphate <=> D-Ribulose 5-phosphate. Reaction R01056 (RPIA), as in step 5 of module M00004.
(13) From the product of step 11: D-Xylulose 5-phosphate <=> D-Ribulose 5-phosphate. Reaction R01529 (RPE), as in step 4 of module M00004.
(14) D-Ribulose 5-phosphate <=> D-Ribulose 1,5-bisphosphate. Reaction R01523. No gene is listed for this step.

## Further reactions
Acetyl-CoA <=> Malonyl-CoA. ATP + Acetyl-CoA + HCO3- <=> ADP + Orthophosphate + Malonyl-CoA (R00742, EC 6.4.1.2). Catalysed by acetyl-CoA carboxylase / biotin carboxylase 2: ACACB (100066740); acetyl-CoA carboxylase / biotin carboxylase 1: ACACA (100071472).
3-Hydroxypropionyl-CoA <=> Propenoyl-CoA. 3-Hydroxypropionyl-CoA <=> Propenoyl-CoA + H2O (R03045, EC 4.2.1.17). Catalysed by enoyl-CoA hydratase: ECHS1 (100066748); enoyl-CoA hydratase / 3-hydroxyacyl-CoA dehydrogenase / 3,2-trans-enoyl-CoA isomerase: EHHADH (100067714); enoyl-CoA hydratase / long-chain 3-hydroxyacyl-CoA dehydrogenase: HADHA (100071381).
Propanoyl-CoA <=> (S)-Methylmalonyl-CoA. ATP + Propanoyl-CoA + HCO3- <=> ADP + Orthophosphate + (S)-Methylmalonyl-CoA (R01859, EC 6.4.1.3). Catalysed by propionyl-CoA carboxylase alpha subunit: PCCA (100062251); propionyl-CoA carboxylase beta subunit: PCCB (100065950).
(S)-Methylmalonyl-CoA <=> (R)-Methylmalonyl-CoA. (R)-Methylmalonyl-CoA <=> (S)-Methylmalonyl-CoA (R02765, EC 5.1.99.1). Catalysed by methylmalonyl-CoA/ethylmalonyl-CoA epimerase: MCEE (100059601).
(R)-Methylmalonyl-CoA <=> Succinyl-CoA (R00833, EC 5.4.99.2). Catalysed by methylmalonyl-CoA mutase: MMUT (100055925).
Succinate <=> Fumarate. Quinone + Succinate <=> Hydroquinone + Fumarate (R02164, EC 1.3.5.1). Catalysed by succinate dehydrogenase (ubiquinone) flavoprotein subunit: SDHA (100034244); succinate dehydrogenase (ubiquinone) iron-sulfur subunit: SDHB (100050091); succinate dehydrogenase (ubiquinone) cytochrome b560 subunit: SDHC (100065940); succinate dehydrogenase (ubiquinone) membrane anchor subunit: SDHD (100629334).
Fumarate <=> (S)-Malate. (S)-Malate <=> Fumarate + H2O (R01082, EC 4.2.1.2). Catalysed by fumarate hydratase, class II: FH (100060381).
Crotonoyl-CoA <=> (S)-3-Hydroxybutanoyl-CoA. (S)-3-Hydroxybutanoyl-CoA <=> Crotonoyl-CoA + H2O (R03026, EC 4.2.1.17). Catalysed by enoyl-CoA hydratase: ECHS1; enoyl-CoA hydratase / 3-hydroxyacyl-CoA dehydrogenase / 3,2-trans-enoyl-CoA isomerase: EHHADH; enoyl-CoA hydratase / long-chain 3-hydroxyacyl-CoA dehydrogenase: HADHA.
(S)-3-Hydroxybutanoyl-CoA <=> Acetoacetyl-CoA. (S)-3-Hydroxybutanoyl-CoA + NAD+ <=> Acetoacetyl-CoA + NADH + H+ (R01975, EC 1.1.1.35). Catalysed by 3-hydroxyacyl-CoA dehydrogenase: HADH (100072956); enoyl-CoA hydratase / 3-hydroxyacyl-CoA dehydrogenase / 3,2-trans-enoyl-CoA isomerase: EHHADH.
Acetoacetyl-CoA <=> Acetyl-CoA. 2 Acetyl-CoA <=> CoA + Acetoacetyl-CoA (R00238, EC 2.3.1.9). Catalysed by acetyl-CoA C-acetyltransferase: ACAT2 (100058892), ACAT1 (100069718).
Pyruvate <=> Oxaloacetate. ATP + Pyruvate + HCO3- <=> ADP + Orthophosphate + Oxaloacetate (R00344, EC 6.4.1.1). Catalysed by pyruvate carboxylase: PC (100052853).
Oxaloacetate <=> (S)-Malate. (S)-Malate + NAD+ <=> Oxaloacetate + NADH + H+ (R00342, EC 1.1.1.37). Catalysed by malate dehydrogenase: MDH1 (100051612); malate dehydrogenase: MDH2 (100061046).
2-Oxoglutarate <=> Isocitrate. Isocitrate + NADP+ <=> 2-Oxoglutarate + CO2 + NADPH + H+ (R00267, EC 1.1.1.42). Catalysed by isocitrate dehydrogenase: IDH1 (100066416), IDH2 (100069086).
Isocitrate <=> cis-Aconitate. Isocitrate <=> cis-Aconitate + H2O (R01900, EC 4.2.1.3). Catalysed by aconitate hydratase: ACO2 (100055803), ACO1 (100067866).
cis-Aconitate <=> Citrate. Citrate <=> cis-Aconitate + H2O (R01325, EC 4.2.1.3). Catalysed by aconitate hydratase: ACO2, ACO1.
Citrate <=> Acetyl-CoA. ATP + Citrate + CoA <=> ADP + Orthophosphate + Acetyl-CoA + Oxaloacetate (R00352, EC 2.3.3.8). Catalysed by ATP citrate (pro-S)-lyase: ACLY (100053195).
(2S)-Ethylmalonyl-CoA <=> (2R)-Ethylmalonyl-CoA (R09979, EC 5.1.99.1). Catalysed by methylmalonyl-CoA/ethylmalonyl-CoA epimerase: MCEE.
Oxaloacetate + Acetyl-CoA <=> Citrate. Citrate + CoA <=> Acetyl-CoA + H2O + Oxaloacetate (R00351, EC 2.3.3.1). Catalysed by citrate synthase: CS (100052279).
Isocitrate <=> Oxalosuccinate. Isocitrate + NADP+ <=> Oxalosuccinate + NADPH + H+ (R01899, EC 1.1.1.42). Catalysed by isocitrate dehydrogenase: IDH1, IDH2.
Oxalosuccinate <=> 2-Oxoglutarate. Oxalosuccinate <=> 2-Oxoglutarate + CO2 (R00268, EC 1.1.1.42). Catalysed by isocitrate dehydrogenase: IDH1, IDH2.
2-Oxoglutarate <=> L-Glutamate. L-Glutamate + NADP+ + H2O <=> 2-Oxoglutarate + Ammonia + NADPH + H+ (R00248, EC 1.4.1.3). Catalysed by glutamate dehydrogenase (NAD(P)+): GLUD1 (100064139), 100069935.
Glutaryl-CoA <=> Crotonoyl-CoA. Glutaryl-CoA + Electron-transferring flavoprotein <=> Crotonoyl-CoA + Reduced electron-transferring flavoprotein + CO2 (R02488, EC 1.3.8.6). Catalysed by glutaryl-CoA dehydrogenase: GCDH (100063310).
L-2-Aminoadipate <=> 2-Oxoadipate. L-2-Aminoadipate + 2-Oxoglutarate <=> 2-Oxoadipate + L-Glutamate (R01939, EC 2.6.1.39). Catalysed by kynurenine/2-aminoadipate aminotransferase: AADAT (100067095).
Glycine <=> L-Serine. 5,10-Methylenetetrahydrofolate + Glycine + H2O <=> Tetrahydrofolate + L-Serine (R00945, EC 2.1.2.1). Catalysed by glycine hydroxymethyltransferase: SHMT2 (100050119), SHMT1 (100051522).
L-Serine <=> Hydroxypyruvate. L-Serine + Glyoxylate <=> Hydroxypyruvate + Glycine (R00588, EC 2.6.1.45). Catalysed by alanine-glyoxylate transaminase / serine-glyoxylate transaminase / serine-pyruvate transaminase: AGXT (100067459).
Hydroxypyruvate <=> D-Glycerate. D-Glycerate + NAD+ <=> Hydroxypyruvate + NADH + H+ (R01388, EC 1.1.1.81). Catalysed by glyoxylate/hydroxypyruvate reductase: GRHPR (100066566).
D-Glycerate <=> 2-Phospho-D-glycerate. D-Glycerate + ATP <=> 2-Phospho-D-glycerate + ADP (R08572, EC 2.7.1.165). Catalysed by glycerate 2-kinase: GLYCTK (100060316).
2-Phospho-D-glycerate <=> Phosphoenolpyruvate. 2-Phospho-D-glycerate <=> Phosphoenolpyruvate + H2O (R00658, EC 4.2.1.11). Catalysed by enolase 1/2/3: ENO1 (100051879), ENO2 (100052776), ENO3 (100061187).
5-Carboxy-2-pentenoyl-CoA <=> (3S)-3-Hydroxyadipyl-CoA. 5-Carboxy-2-pentenoyl-CoA + H2O <=> (3S)-3-Hydroxyadipyl-CoA (R06942, EC 4.2.1.17). Catalysed by enoyl-CoA hydratase: ECHS1; enoyl-CoA hydratase / 3-hydroxyacyl-CoA dehydrogenase / 3,2-trans-enoyl-CoA isomerase: EHHADH; enoyl-CoA hydratase / long-chain 3-hydroxyacyl-CoA dehydrogenase: HADHA.
(3S)-3-Hydroxyadipyl-CoA <=> 3-Oxoadipyl-CoA. (3S)-3-Hydroxyadipyl-CoA + NAD+ <=> 3-Oxoadipyl-CoA + NADH + H+ (R06941, EC 1.1.1.35). Catalysed by 3-hydroxyacyl-CoA dehydrogenase: HADH; enoyl-CoA hydratase / 3-hydroxyacyl-CoA dehydrogenase / 3,2-trans-enoyl-CoA isomerase: EHHADH.
Oxaloacetate <=> L-Aspartate. L-Aspartate + 2-Oxoglutarate <=> Oxaloacetate + L-Glutamate (R00355, EC 2.6.1.1). Catalysed by aspartate aminotransferase, cytoplasmic: GOT1L1 (100059580), GOT1 (100060793); aspartate aminotransferase, mitochondrial: GOT2 (100052607).
Pyruvate <=> L-Alanine. L-Alanine + 2-Oxoglutarate <=> Pyruvate + L-Glutamate (R00258, EC 2.6.1.2). Catalysed by alanine transaminase: GPT2 (100056741), GPT (100064717).
Acetate <=> Acetyl-CoA. ATP + Acetate + CoA <=> AMP + Diphosphate + Acetyl-CoA (R00235, EC 6.2.1.1). Catalysed by acetyl-CoA synthetase: ACSS2 (100054562), ACSS1 (100057725).
Formate + Tetrahydrofolate <=> 10-Formyltetrahydrofolate. Tetrahydrofolate + Formate + ATP <=> ADP + Orthophosphate + 10-Formyltetrahydrofolate (R00943, EC 6.3.4.3). Catalysed by methylenetetrahydrofolate dehydrogenase (NADP+) / methenyltetrahydrofolate cyclohydrolase / formyltetrahydrofolate synthetase: MTHFD1 (100062154).
10-Formyltetrahydrofolate <=> 5,10-Methenyltetrahydrofolate. 5,10-Methenyltetrahydrofolate + H2O <=> 10-Formyltetrahydrofolate + H+ (R01655, EC 3.5.4.9). Catalysed by methylenetetrahydrofolate dehydrogenase (NADP+) / methenyltetrahydrofolate cyclohydrolase / formyltetrahydrofolate synthetase: MTHFD1.
5,10-Methenyltetrahydrofolate <=> 5,10-Methylenetetrahydrofolate. 5,10-Methylenetetrahydrofolate + NADP+ <=> 5,10-Methenyltetrahydrofolate + NADPH (R01220, EC 1.5.1.5). Catalysed by methylenetetrahydrofolate dehydrogenase (NADP+) / methenyltetrahydrofolate cyclohydrolase / formyltetrahydrofolate synthetase: MTHFD1.
(2R)-3-Sulfolactate <=> 3-Sulfopyruvate. (2R)-3-Sulfolactate + NAD+ <=> 3-Sulfopyruvate + NADH + H+ (R07136, EC 1.1.1.37). Catalysed by malate dehydrogenase: MDH1; malate dehydrogenase: MDH2.
3-Oxopropanoate <=> Acetyl-CoA. 3-Oxopropanoate + CoA + NAD+ <=> Acetyl-CoA + CO2 + NADH + H+ (R00705, EC 1.2.1.18, 1.2.1.27). Catalysed by malonate-semialdehyde dehydrogenase (acetylating) / methylmalonate-semialdehyde dehydrogenase: ALDH6A1 (100050834).
3-Oxopropanoate <=> Acetyl-CoA. 3-Oxopropanoate + CoA + NADP+ <=> Acetyl-CoA + CO2 + NADPH + H+ (R00706, EC 1.2.1.18). Catalysed by malonate-semialdehyde dehydrogenase (acetylating) / methylmalonate-semialdehyde dehydrogenase: ALDH6A1.
Glycerone <=> Glycerone phosphate. ATP + Glycerone <=> ADP + Glycerone phosphate (R01011, EC 2.7.1.29). Catalysed by triose/dihydroxyacetone kinase / FAD-AMP lyase (cyclizing): TKFC (100059639).
D-Fructose 6-phosphate <=> D-Fructose 1,6-bisphosphate. ATP + D-Fructose 6-phosphate <=> ADP + D-Fructose 1,6-bisphosphate (R00756, EC 2.7.1.11). Catalysed by 6-phosphofructokinase 1: PFKM (100034116), PFKL (100056927), PFKP (100070818).
(S)-Malate <=> Pyruvate + CO2. (S)-Malate + NADP+ <=> Pyruvate + CO2 + NADPH + H+ (R00216, EC 1.1.1.40). Catalysed by malate dehydrogenase (oxaloacetate-decarboxylating)(NADP+): ME3 (100061008), ME1 (100070127).
Sulfate <=> Adenylyl sulfate. ATP + Sulfate <=> Diphosphate + Adenylyl sulfate (R00529, EC 2.7.7.4). Catalysed by 3'-phosphoadenosine 5'-phosphosulfate synthase: PAPSS2 (100071740), PAPSS1 (100072985).
Adenylyl sulfate <=> 3'-Phosphoadenylyl sulfate. ATP + Adenylyl sulfate <=> ADP + 3'-Phosphoadenylyl sulfate (R00509, EC 2.7.1.25). Catalysed by 3'-phosphoadenosine 5'-phosphosulfate synthase: PAPSS2, PAPSS1.
Acetaldehyde <=> Acetate. Acetaldehyde + NAD+ + H2O <=> Acetate + NADH + H+ (R00710, EC 1.2.1.3). Catalysed by aldehyde dehydrogenase (NAD+): ALDH1B1 (100055111), ALDH16A1 (100055479), ALDH2 (100057622), ALDH3A2 (100073165); aldehyde dehydrogenase family 9 member A1: ALDH9A1 (100060577); aldehyde dehydrogenase family 7 member A1: ALDH7A1 (100063766).
Acetaldehyde <=> Acetate. Acetaldehyde + NADP+ + H2O <=> Acetate + NADPH + H+ (R00711, EC 1.2.1.5). Catalysed by aldehyde dehydrogenase (NAD(P)+): 100053296, ALDH3B1 (100053339), ALDH3A1 (100073157).
Ethylene oxide <=> Ethylene glycol. Ethylene oxide + H2O <=> Ethylene glycol (R05842, EC 3.3.2.10). Catalysed by soluble epoxide hydrolase / lipid-phosphate phosphatase: EPHX2 (100060414).
Glycolate <=> Glyoxylate. Glycolate + NADP+ <=> Glyoxylate + NADPH + H+ (R00465, EC 1.1.1.79). Catalysed by glyoxylate/hydroxypyruvate reductase: GRHPR.
Glycolate <=> Glyoxylate. Glycolate + Oxygen <=> Glyoxylate + Hydrogen peroxide (R00475, EC 1.1.3.15). Catalysed by (S)-2-hydroxy-acid oxidase: HAO1 (100051628), HAO2 (100066884).
Succinate <=> Succinyl-CoA. ITP + Succinate + CoA <=> IDP + Orthophosphate + Succinyl-CoA (R00727, EC 6.2.1.4). Catalysed by succinyl-CoA synthetase alpha subunit: SUCLG1 (100067584); succinyl-CoA synthetase beta subunit: SUCLA2 (100050430), SUCLG2 (100063955).
Fumarate + Acetoacetate <=> 4-Fumarylacetoacetate. Acetoacetate + Fumarate <=> 4-Fumarylacetoacetate + H2O (R01364, EC 3.7.1.2). Catalysed by fumarylacetoacetase: FAH (100049804).
Pyruvate <=> Phosphoenolpyruvate. ATP + Pyruvate <=> ADP + Phosphoenolpyruvate (R00200, EC 2.7.1.40). Catalysed by pyruvate kinase: PKM (100063687).
Pyruvate <=> Acetyl-CoA. Pyruvate + CoA + NAD+ <=> Acetyl-CoA + CO2 + NADH + H+ (R00209, EC 1.2.1.104). Catalysed by pyruvate dehydrogenase E1 component subunit alpha: PDHA1 (100051597), PDHA2 (100053606); pyruvate dehydrogenase E1 component subunit beta: PDHB (100050581); dihydrolipoyl dehydrogenase: DLD (100050920); pyruvate dehydrogenase E2 component (dihydrolipoyllysine-residue acetyltransferase): DLAT (100062027).
Succinate semialdehyde <=> Succinate. Succinate semialdehyde + NAD+ + H2O <=> Succinate + NADH + H+ (R00713, EC 1.2.1.24). Catalysed by succinate-semialdehyde dehydrogenase: ALDH5A1 (100067559).
Oxaloacetate <=> Phosphoenolpyruvate. GTP + Oxaloacetate <=> GDP + Phosphoenolpyruvate + CO2 (R00431, EC 4.1.1.32). Catalysed by phosphoenolpyruvate carboxykinase (GTP): PCK2 (100054903), PCK1 (100055710).
Oxaloacetate <=> Phosphoenolpyruvate. ITP + Oxaloacetate <=> IDP + Phosphoenolpyruvate + CO2 (R00726, EC 4.1.1.32). Catalysed by phosphoenolpyruvate carboxykinase (GTP): PCK2, PCK1.
L-Glutamate <=> 2-Oxoglutarate. L-Glutamate + NAD+ + H2O <=> 2-Oxoglutarate + Ammonia + NADH + H+ (R00243, EC 1.4.1.3). Catalysed by glutamate dehydrogenase (NAD(P)+): GLUD1, 100069935.
2-Oxoglutarate <=> Succinyl-CoA. 2-Oxoglutarate + CoA + NAD+ <=> Succinyl-CoA + CO2 + NADH + H+ (R08549, EC 1.2.1.105). Catalysed by 2-oxoglutarate dehydrogenase E1 component: OGDHL (100051533), OGDH (100065225); dihydrolipoyl dehydrogenase: DLD; 2-oxoglutarate dehydrogenase E2 component (dihydrolipoamide succinyltransferase): DLST (100057047).
L-Glutamate <=> 4-Aminobutanoate. L-Glutamate <=> 4-Aminobutanoate + CO2 (R00261, EC 4.1.1.15). Catalysed by glutamate decarboxylase: GAD1 (100052860), GAD2 (100055419), 100055638, GAD2 (111772328).
4-Aminobutanoate <=> Succinate semialdehyde. 4-Aminobutanoate + 2-Oxoglutarate <=> Succinate semialdehyde + L-Glutamate (R01648, EC 2.6.1.19). Catalysed by 4-aminobutyrate aminotransferase / (S)-3-amino-2-methylpropionate transaminase: ABAT (100051470).
L-Glutamate <=> L-Glutamyl-tRNA(Glu). tRNA(Glu) + L-Glutamate + ATP <=> L-Glutamyl-tRNA(Glu) + Diphosphate + AMP (R05578, EC 6.1.1.17). Catalysed by glutamyl-tRNA synthetase: EARS2 (100069049); bifunctional glutamyl/prolyl-tRNA synthetase: EPRS1 (100050245).
5-Aminolevulinate <=> Porphobilinogen. 2 5-Aminolevulinate <=> Porphobilinogen + 2 H2O (R00036, EC 4.2.1.24). Catalysed by porphobilinogen synthase: ALAD (100052763).
Porphobilinogen <=> Hydroxymethylbilane. 4 Porphobilinogen + H2O <=> Hydroxymethylbilane + 4 Ammonia (R00084, EC 2.5.1.61). Catalysed by hydroxymethylbilane synthase: HMBS (100071339).
Hydroxymethylbilane <=> Uroporphyrinogen III. Hydroxymethylbilane <=> Uroporphyrinogen III + H2O (R03165, EC 4.2.1.75). Catalysed by uroporphyrinogen-III synthase: UROS (100056401).
Isocitrate <=> 2-Oxoglutarate. Isocitrate + NAD+ <=> 2-Oxoglutarate + CO2 + NADH + H+ (R00709, EC 1.1.1.41). Catalysed by isocitrate dehydrogenase (NAD+): IDH3B (100052969), IDH3G (100057896), IDH3A (100060114), 102148971.
3-Phospho-D-glycerate <=> 3-Phosphonooxypyruvate. 3-Phospho-D-glycerate + NAD+ <=> 3-Phosphonooxypyruvate + NADH + H+ (R01513, EC 1.1.1.95). Catalysed by D-3-phosphoglycerate dehydrogenase / 2-oxoglutarate reductase: PHGDH (100059940).
D-Ribose 5-phosphate <=> 5-Phospho-alpha-D-ribose 1-diphosphate. ATP + D-Ribose 5-phosphate <=> AMP + 5-Phospho-alpha-D-ribose 1-diphosphate (R01049, EC 2.7.6.1). Catalysed by ribose-phosphate pyrophosphokinase: PRPS1L1 (100053121), PRPS2 (100054319), PRPS1 (100054730).
L-Pipecolate <=> (S)-2,3,4,5-Tetrahydropyridine-2-carboxylate. L-Pipecolate + Oxygen <=> (S)-2,3,4,5-Tetrahydropyridine-2-carboxylate + Hydrogen peroxide (R02204, EC 1.5.3.7). Catalysed by sarcosine oxidase / L-pipecolate oxidase: PIPOX (100059605).
L-2-Aminoadipate 6-semialdehyde <=> L-2-Aminoadipate. L-2-Aminoadipate 6-semialdehyde + NAD+ + H2O <=> L-2-Aminoadipate + NADH + H+ (R03102, EC 1.2.1.31). Catalysed by aldehyde dehydrogenase family 7 member A1: ALDH7A1.
L-2-Aminoadipate 6-semialdehyde <=> L-2-Aminoadipate. L-2-Aminoadipate 6-semialdehyde + NADP+ + H2O <=> L-2-Aminoadipate + NADPH + H+ (R03103, EC 1.2.1.31). Catalysed by aldehyde dehydrogenase family 7 member A1: ALDH7A1.
L-Serine <=> 5,10-Methylenetetrahydromethanopterin. L-Serine + 5,6,7,8-Tetrahydromethanopterin <=> 5,10-Methylenetetrahydromethanopterin + Glycine + H2O (R09099, EC 2.1.2.1). Catalysed by glycine hydroxymethyltransferase: SHMT2, SHMT1.
2-Phospho-D-glycerate <=> 3-Phospho-D-glycerate (R01518, EC 5.4.2.11). Catalysed by 2,3-bisphosphoglycerate-dependent phosphoglycerate mutase: PGAM2 (100051714), PGAM1 (100070738); bisphosphoglycerate/phosphoglycerate mutase: BPGM (100065115).
alpha-D-Glucose 6-phosphate <=> beta-D-Fructose 6-phosphate (R02740, EC 5.3.1.9). Catalysed by glucose-6-phosphate isomerase: GPI.
Homogentisate <=> 4-Maleylacetoacetate. Homogentisate + Oxygen <=> 4-Maleylacetoacetate (R02519, EC 1.13.11.5). Catalysed by homogentisate 1,2-dioxygenase: HGD (100060993).
4-Maleylacetoacetate <=> 4-Fumarylacetoacetate (R03181, EC 5.2.1.2). Catalysed by maleylacetoacetate isomerase: GSTZ1 (100052190).
3-Fumarylpyruvate <=> Fumarate + Pyruvate. 3-Fumarylpyruvate + H2O <=> Fumarate + Pyruvate (R01085, EC 3.7.1.5). Catalysed by acylpyruvate hydrolase: FAHD1 (100067938).
Gentisate aldehyde <=> 2,5-Dihydroxybenzoate. 2,5-Dihydroxybenzoate + Hydrogen peroxide <=> Gentisate aldehyde + Oxygen + H2O (R02657, EC 1.2.3.1). Catalysed by aldehyde oxidase: AOX4 (100067782), AOX1 (100070976), LOC100146423 (100146423), LOC100146833 (100146833), LOC111767394 (111767394).
S-(Hydroxymethyl)glutathione <=> S-Formylglutathione. S-(Hydroxymethyl)glutathione + NAD+ <=> S-Formylglutathione + NADH + H+ (R06983, EC 1.1.1.284). Catalysed by S-(hydroxymethyl)glutathione dehydrogenase / alcohol dehydrogenase: ADH5 (111772846).
S-Formylglutathione <=> Formate. S-Formylglutathione + H2O <=> Formate + Glutathione (R00527, EC 3.1.2.12). Catalysed by S-formylglutathione hydrolase: ESD (100050585).
5-Methyltetrahydrofolate <=> 5,10-Methylenetetrahydrofolate. 5-Methyltetrahydrofolate + NADP+ <=> 5,10-Methylenetetrahydrofolate + NADPH + H+ (R01224, EC 1.5.1.53). Catalysed by methylenetetrahydrofolate reductase (NADPH): MTHFR (100050979).
D-Gluconic acid <=> 6-Phospho-D-gluconate. ATP + D-Gluconic acid <=> ADP + 6-Phospho-D-gluconate (R01737, EC 2.7.1.12). Catalysed by gluconokinase: IDNK (100053331).
Xanthine <=> Urate. Xanthine + NAD+ + H2O <=> Urate + NADH + H+ (R02103, EC 1.17.1.4). Catalysed by xanthine dehydrogenase/oxidase: XDH (100054601), LOC100054641 (100054641), LOC100054688 (100054688).
Urate <=> 5-Hydroxyisourate. Urate + Oxygen + H2O <=> 5-Hydroxyisourate + Hydrogen peroxide (R02106, EC 1.7.3.3). Catalysed by urate oxidase: UOX (100064919).
5-Hydroxyisourate <=> 5-Hydroxy-2-oxo-4-ureido-2,5-dihydro-1H-imidazole-5-carboxylate. 5-Hydroxyisourate + H2O <=> 5-Hydroxy-2-oxo-4-ureido-2,5-dihydro-1H-imidazole-5-carboxylate (R06601, EC 3.5.2.17). Catalysed by 5-hydroxyisourate hydrolase: URAH (100053030).
Allantoate <=> (S)-Ureidoglycolate + Urea. Allantoate + H2O <=> (S)-Ureidoglycolate + Urea (R02422, EC 3.5.3.4). Catalysed by allantoicase: ALLC (100072815).
Ammonia <=> L-Glutamine. ATP + L-Glutamate + Ammonia <=> ADP + Orthophosphate + L-Glutamine (R00253, EC 6.3.1.2). Catalysed by glutamine synthetase: GLUL (100054716).
1,3,7-Trimethyluric acid <=> 3,6,8-Trimethylallantoin. 1,3,7-Trimethyluric acid + Oxygen + 2 H2O <=> 3,6,8-Trimethylallantoin + CO2 + Hydrogen peroxide (R07981, EC 1.7.3.3). Catalysed by urate oxidase: UOX.
3'-Phosphoadenylyl sulfate <=> Adenylyl sulfate. 3'-Phosphoadenylyl sulfate + H2O <=> Adenylyl sulfate + Orthophosphate (R00508, EC 3.1.3.7). Catalysed by 3'(2'), 5'-bisphosphate nucleotidase: BPNT1 (100053608); Golgi-resident PAP phosphatase: BPNT2 (100067414).
Sulfite <=> Sulfate. Sulfite + Oxygen + H2O <=> Sulfate + Hydrogen peroxide (R00533, EC 1.8.3.1). Catalysed by sulfite oxidase: SUOX (100059135).
Hydrogen sulfide <=> S-Sulfanylglutathione. Hydrogen sulfide + Glutathione + Quinone <=> S-Sulfanylglutathione + Hydroquinone (R11929, EC 1.8.5.8). Catalysed by eukaryotic sulfide quinone oxidoreductase: SQOR (100070480).
S-Sulfanylglutathione <=> Sulfite. S-Sulfanylglutathione + Oxygen + H2O <=> Glutathione + Sulfite (R08678, EC 1.13.11.18). Catalysed by sulfur dioxygenase: ETHE1 (100146195).
Methanethiol <=> Hydrogen sulfide. Methanethiol + Oxygen + H2O <=> Hydrogen sulfide + Formaldehyde + Hydrogen peroxide (R01851, EC 1.8.3.4). Catalysed by methanethiol oxidase: SELENBP1 (100034054), 111773526.
Thiosulfate <=> Sulfite. Thiosulfate + Cyanide ion <=> Sulfite + Thiocyanate (R01931, EC 2.8.1.1). Catalysed by thiosulfate/3-mercaptopyruvate sulfurtransferase: TST (100054655), MPST (100069619).
Carbamoyl phosphate <=> Ammonia + CO2. 2 ATP + Ammonia + CO2 + H2O <=> 2 ADP + Orthophosphate + Carbamoyl phosphate (R00149, EC 6.3.4.16). Catalysed by carbamoyl-phosphate synthase (ammonia): CPS1 (100050116).
D-Glucose 1-phosphate <=> UDP-glucose. UTP + D-Glucose 1-phosphate <=> Diphosphate + UDP-glucose (R00289, EC 2.7.7.9). Catalysed by UTP--glucose-1-phosphate uridylyltransferase: UGP2 (100051543).
UDP-glucose <=> UDP-glucuronate. UDP-glucose + H2O + 2 NAD+ <=> UDP-glucuronate + 2 NADH + 2 H+ (R00286, EC 1.1.1.22). Catalysed by UDPglucose 6-dehydrogenase: UGDH (100055067).
O-Phospho-L-serine <=> L-Serine. O-Phospho-L-serine + H2O <=> L-Serine + Orthophosphate (R00582, EC 3.1.3.3). Catalysed by phosphoserine phosphatase: PSPH (100061297).
Ethanol <=> Acetaldehyde. Ethanol + NADP+ <=> Acetaldehyde + NADPH + H+ (R00746, EC 1.1.1.2). Catalysed by alcohol dehydrogenase (NADP+): AKR1A1 (100052360).
Ethanol <=> Acetaldehyde. Ethanol + NAD+ <=> Acetaldehyde + NADH + H+ (R00754, EC 1.1.1.1). Catalysed by S-(hydroxymethyl)glutathione dehydrogenase / alcohol dehydrogenase: ADH5.
D-Fructose <=> D-Fructose 1-phosphate. ATP + D-Fructose <=> ADP + D-Fructose 1-phosphate (R00866, EC 2.7.1.3). Catalysed by ketohexokinase: KHK (100055449).
D-Fructose 1-phosphate <=> Glycerone phosphate. D-Fructose 1-phosphate <=> Glycerone phosphate + D-Glyceraldehyde (R02568, EC 4.1.2.13). Catalysed by fructose-bisphosphate aldolase, class I: ALDOB, ALDOC, ALDOA.
alpha-D-Glucose <=> beta-D-Glucose (R01602, EC 5.1.3.3). Catalysed by aldose 1-epimerase: GALM (100054079).
D-Glucono-1,5-lactone <=> D-Gluconic acid. D-Glucono-1,5-lactone + H2O <=> D-Gluconic acid (R01519, EC 3.1.1.17). Catalysed by gluconolactonase: RGN (100060684).
beta-D-Glucose <=> beta-D-Glucose 6-phosphate. ATP + beta-D-Glucose <=> ADP + beta-D-Glucose 6-phosphate (R01600, EC 2.7.1.1, 2.7.1.2). Catalysed by hexokinase: HK2 (100009677), HK3 (100068725), HKDC1 (100072686), HK1 (100072687); glucokinase: GCK (100051836).
beta-D-Glucose <=> beta-D-Glucose 6-phosphate. beta-D-Glucose + ADP <=> beta-D-Glucose 6-phosphate + AMP (R09086, EC 2.7.1.147). Catalysed by ADP-dependent glucokinase: ADPGK (100052166).
alpha-D-Glucose <=> alpha-D-Glucose 6-phosphate. ATP + alpha-D-Glucose <=> ADP + alpha-D-Glucose 6-phosphate (R01786, EC 2.7.1.1, 2.7.1.2). Catalysed by hexokinase: HK2, HK3, HKDC1, HK1; glucokinase: GCK.
alpha-D-Glucose <=> alpha-D-Glucose 6-phosphate. alpha-D-Glucose + ADP <=> alpha-D-Glucose 6-phosphate + AMP (R09085, EC 2.7.1.147). Catalysed by ADP-dependent glucokinase: ADPGK.
D-Glucose 1-phosphate <=> alpha-D-Glucose 6-phosphate (R00959, EC 5.4.2.2). Catalysed by phosphoglucomutase: PGM1 (100069980); phosphoglucomutase / phosphopentomutase: PGM2 (100064893).
Butanoyl-CoA <=> Crotonoyl-CoA. Butanoyl-CoA + FAD <=> FADH2 + Crotonoyl-CoA (R01175, EC 1.3.8.1). Catalysed by butyryl-CoA dehydrogenase: ACADS (100147113).
Benzoyl phosphate <=> Benzoate. Benzoyl phosphate + H2O <=> Benzoate + Orthophosphate (R01421, EC 3.6.1.7). Catalysed by acylphosphatase: ACYP1 (100051419), ACYP2 (100630291).
Pyridoxal <=> 4-Pyridoxate. Pyridoxal + Oxygen + H2O <=> 4-Pyridoxate + Hydrogen peroxide (R01709, EC 1.2.3.1). Catalysed by aldehyde oxidase: AOX4, AOX1, LOC100146423, LOC100146833, LOC111767394.
Pyridoxamine <=> Pyridoxal. Pyridoxamine + H2O + Oxygen <=> Pyridoxal + Ammonia + Hydrogen peroxide (R01710, EC 1.4.3.5). Catalysed by pyridoxamine 5'-phosphate oxidase: PNPO (100055489).
Pyridoxine <=> Pyridoxal. Pyridoxine + Oxygen <=> Pyridoxal + Hydrogen peroxide (R01711, EC 1.4.3.5). Catalysed by pyridoxamine 5'-phosphate oxidase: PNPO.
L-Threonine <=> Glycine. L-Threonine <=> Glycine + Acetaldehyde (R00751, EC 4.1.2.48). Catalysed by threonine aldolase: THA1 (100057768).
(S)-Lactate <=> Pyruvate. (S)-Lactate + NAD+ <=> Pyruvate + NADH + H+ (R00703, EC 1.1.1.27). Catalysed by L-lactate dehydrogenase: LDHB (100033997), LDHA (100057016), LDHC (100057054), 102148791, 102150999.
epsilon-Caprolactone <=> 6-Hydroxyhexanoic acid. epsilon-Caprolactone + H2O <=> 6-Hydroxyhexanoic acid (R03751, EC 3.1.1.17). Catalysed by gluconolactonase: RGN.
6-Hydroxyhexanoic acid <=> Adipate semialdehyde. 6-Hydroxyhexanoic acid + NADP+ <=> Adipate semialdehyde + NADPH + H+ (R05231, EC 1.1.1.2). Catalysed by alcohol dehydrogenase (NADP+): AKR1A1.
3-Hydroxy-3-(4-methylpent-3-en-1-yl)glutaryl-CoA <=> 7-Methyl-3-oxo-6-octenoyl-CoA. 3-Hydroxy-3-(4-methylpent-3-en-1-yl)glutaryl-CoA <=> 7-Methyl-3-oxo-6-octenoyl-CoA + Acetate (R08090, EC 4.1.3.4). Catalysed by hydroxymethylglutaryl-CoA lyase: HMGCL (100057686), HMGCLL1 (100069697).
3-Hydroxy-5-methylhex-4-enoyl-CoA <=> 5-Methyl-3-oxo-4-hexenoyl-CoA. 3-Hydroxy-5-methylhex-4-enoyl-CoA + NAD+ <=> 5-Methyl-3-oxo-4-hexenoyl-CoA + NADH + H+ (R08094, EC 1.1.1.35). Catalysed by 3-hydroxyacyl-CoA dehydrogenase: HADH.
O-Phospho-L-serine <=> 3-Phosphonooxypyruvate. O-Phospho-L-serine + 2-Oxoglutarate <=> 3-Phosphonooxypyruvate + L-Glutamate (R04173, EC 2.6.1.52). Catalysed by phosphoserine aminotransferase: PSAT1 (100061380).
Protoanemonin <=> cis-Acetylacrylate. Protoanemonin + H2O <=> cis-Acetylacrylate (R05510, EC 3.1.1.45). Catalysed by carboxymethylenebutenolidase: CMBL (100070903).
cis-4-Carboxymethylenebut-2-en-4-olide <=> 2-Maleylacetate. cis-4-Carboxymethylenebut-2-en-4-olide + H2O <=> 2-Maleylacetate (R03893, EC 3.1.1.45). Catalysed by carboxymethylenebutenolidase: CMBL.
Chloroacetaldehyde <=> Chloroacetic acid. Chloroacetaldehyde + NAD+ + H2O <=> Chloroacetic acid + NADH + H+ (R05286, EC 1.2.1.3). Catalysed by aldehyde dehydrogenase (NAD+): ALDH1B1, ALDH16A1, ALDH2, ALDH3A2.
trans-3-Chloro-2-propene-1-ol <=> trans-3-Chloroallyl aldehyde. trans-3-Chloro-2-propene-1-ol + NAD+ <=> trans-3-Chloroallyl aldehyde + NADH + H+ (R05233, EC 1.1.1.1). Catalysed by S-(hydroxymethyl)glutathione dehydrogenase / alcohol dehydrogenase: ADH5.
trans-3-Chloroallyl aldehyde <=> trans-3-Chloroacrylic acid. trans-3-Chloroallyl aldehyde + H2O <=> trans-3-Chloroacrylic acid + 2 H+ (R05237, EC 1.2.1.3). Catalysed by aldehyde dehydrogenase (NAD+): ALDH1B1, ALDH16A1, ALDH2, ALDH3A2.
cis-3-Chloro-2-propene-1-ol <=> cis-3-Chloroallyl aldehyde. cis-3-Chloro-2-propene-1-ol + NAD+ <=> cis-3-Chloroallyl aldehyde + NADH + H+ (R05234, EC 1.1.1.1). Catalysed by S-(hydroxymethyl)glutathione dehydrogenase / alcohol dehydrogenase: ADH5.
cis-3-Chloroallyl aldehyde <=> cis-3-Chloroacrylic acid. cis-3-Chloroallyl aldehyde + H2O <=> cis-3-Chloroacrylic acid + 2 H+ (R05238, EC 1.2.1.3). Catalysed by aldehyde dehydrogenase (NAD+): ALDH1B1, ALDH16A1, ALDH2, ALDH3A2.
Phenylacetaldehyde <=> Phenylacetic acid. Phenylacetaldehyde + NAD+ + H2O <=> Phenylacetic acid + NADH + H+ (R02536, EC 1.2.1.5). Catalysed by aldehyde dehydrogenase (NAD(P)+): 100053296, ALDH3B1, ALDH3A1.
Phenylacetaldehyde <=> Phenylacetic acid. Phenylacetaldehyde + NADP+ + H2O <=> Phenylacetic acid + NADPH + H+ (R02537, EC 1.2.1.5). Catalysed by aldehyde dehydrogenase (NAD(P)+): 100053296, ALDH3B1, ALDH3A1.
cis-2-Chloro-4-carboxymethylenebut-2-en-1,4-olide <=> 2-Chloromaleylacetate. cis-2-Chloro-4-carboxymethylenebut-2-en-1,4-olide + H2O <=> 2-Chloromaleylacetate (R05511, EC 3.1.1.45). Catalysed by carboxymethylenebutenolidase: CMBL.
trans-4-Carboxymethylenebut-2-en-4-olide <=> 2-Maleylacetate. trans-4-Carboxymethylenebut-2-en-4-olide + H2O <=> 2-Maleylacetate (R06838, EC 3.1.1.45). Catalysed by carboxymethylenebutenolidase: CMBL.
2,5-Dichloro-carboxymethylenebut-2-en-4-olide <=> 2,5-Dichloro-4-oxohex-2-enedioate. 2,5-Dichloro-carboxymethylenebut-2-en-4-olide + H2O <=> 2,5-Dichloro-4-oxohex-2-enedioate (R06835, EC 3.1.1.45). Catalysed by carboxymethylenebutenolidase: CMBL.
1-Hydroxymethylnaphthalene <=> 1-Naphthaldehyde. 1-Hydroxymethylnaphthalene + NAD+ <=> 1-Naphthaldehyde + NADH + H+ (R06917, EC 1.1.1.1). Catalysed by S-(hydroxymethyl)glutathione dehydrogenase / alcohol dehydrogenase: ADH5.
(2-Naphthyl)methanol <=> 2-Naphthaldehyde. (2-Naphthyl)methanol + NAD+ <=> 2-Naphthaldehyde + NADH + H+ (R06927, EC 1.1.1.1). Catalysed by S-(hydroxymethyl)glutathione dehydrogenase / alcohol dehydrogenase: ADH5.
2,4-Diamino-6-nitrotoluene <=> 4-Acetamido-2-amino-6-nitrotoluene. 2,4-Diamino-6-nitrotoluene + Acetyl-CoA <=> 4-Acetamido-2-amino-6-nitrotoluene + CoA (R08036, EC 2.3.1.5). Catalysed by arylamine N-acetyltransferase: 100049837.
5-Fluoromuconolactone <=> 2-Maleylacetate. 5-Fluoromuconolactone + H2O <=> 2-Maleylacetate + Hydrofluoric acid (R08120, EC 3.1.1.45). Catalysed by carboxymethylenebutenolidase: CMBL.
4-Fluoromuconolactone <=> 2-Maleylacetate. 4-Fluoromuconolactone + H2O <=> 2-Maleylacetate + Hydrofluoric acid (R08121, EC 3.1.1.45). Catalysed by carboxymethylenebutenolidase: CMBL.
L-Fucose <=> L-Fucono-1,5-lactone. L-Fucose + NAD+ <=> L-Fucono-1,5-lactone + NADH + H+ (R08926, EC 1.1.1.122). Catalysed by D-threo-aldose 1-dehydrogenase: HSD17B14 (100051311).
L-Fuconate <=> 2-Dehydro-3-deoxy-L-fuconate. L-Fuconate <=> 2-Dehydro-3-deoxy-L-fuconate + H2O (R03688, EC 4.2.1.68). Catalysed by L-fuconate dehydratase: ENOSF1 (100146163).
2,3,5-Trichlorodienelactone <=> 2,3,5-Trichloromaleylacetate. 2,3,5-Trichlorodienelactone + H2O <=> 2,3,5-Trichloromaleylacetate (R09136, EC 3.1.1.45). Catalysed by carboxymethylenebutenolidase: CMBL.
3-Chloro-2-methyldienelactone <=> 3-Chloro-2-methylmaleylacetate. 3-Chloro-2-methyldienelactone + H2O <=> 3-Chloro-2-methylmaleylacetate (R09220, EC 3.1.1.45). Catalysed by carboxymethylenebutenolidase: CMBL.
2-Chloro-5-methyl-cis-dienelactone <=> 2-Chloro-5-methylmaleylacetate. 2-Chloro-5-methyl-cis-dienelactone + H2O <=> 2-Chloro-5-methylmaleylacetate (R09222, EC 3.1.1.45). Catalysed by carboxymethylenebutenolidase: CMBL.

## Other genes on the map
AMACR (100054088): alpha-methylacyl-CoA racemase [K01796; EC 5.1.99.4]
FUOM (100066719): fucose mutarotase isoform X1 [K02431; EC 5.1.3.29]
PDHX (100059260): dihydrolipoamide dehydrogenase-binding protein of pyruvate dehydrogenase complex [K13997]

## Modules complete in this genome
Pentose phosphate pathway (Pentose phosphate cycle) (M00004)
Pentose phosphate pathway, oxidative phase, glucose-6P => ribulose-5P (M00006)
Pentose phosphate pathway, non-oxidative phase, fructose-6P => ribose-5P (M00007)
